Xenobiotics metabolism in Escherichia coli KTE137
Subsystem of AGORA2 Escherichia coli KTE137, a genome-scale metabolic model of Escherichia coli KTE137, version 2.01. It holds 34 reactions and 41 genes.

1. 2-Aryl-2-methylmalonate carboxy-lyase
   2-Aryl-2-methylmalonate + H+ ⇌ 2-Arylpropionate + CO2  (cytosol)
   Genes: WIY_RS11195 or WP_001617159.1

2. alcophosphamide:NAD+ oxidoreductase
   Aldophosphamide + H+ + NADH ⇌ Alcophosphamide + NAD+  (cytosol)
   Genes: WIY_RS15955 or WIY_RS21340 or WIY_RS16950 or WP_000737369.1 or WIY_RS05050 or WIY_RS01200 or WP_000234746.1 or WP_001528388.1 or WIY_RS19645 or WIY_RS03305

3. 2-carboxybenzaldehyde dehydrogenase
   H2O + NAD+ + o-Formylbenzoic acid ⇌ 2 H+ + NADH + Phthalate  (cytosol)
   Genes: WIY_RS05885 or WP_000799949.1 or WP_001289179.1

4. Cyclohexylamine:oxygen oxidoreductase (deaminating)
   Cyclohexylamine + H2O + O2 → Cyclohexanone + Hydrogen peroxide + Ammonium  (cytosol)
   Genes: WP_001094473.1 or WIY_RS10055

5. cis-3-Chloro-2-propene-1-ol:NAD+ oxidoreductase
   cis-3-Chloro-2-propene-1-ol + NAD+ ⇌ cis-3-Chloroallyl aldehyde + H+ + NADH  (cytosol)
   Genes: WIY_RS05050 or WP_000737369.1 or WIY_RS16950 or WIY_RS21340 or WIY_RS15955 or WIY_RS01200 or WP_000234746.1 or WIY_RS03305 or WIY_RS19645 or WP_001528388.1

6. Cephalosporin-C acetylhdrolase
   Cephalosporin C + H2O ⇌ Acetate + Deacetylcephalosporin C + H+  (cytosol)
   Genes: WP_001298606.1

7. Malonyl-CoA:3,4-dichloroaniline N-malonyltransferase
   3,4-Dichloroaniline + Malonyl-CoA ⇌ N-(3,4-Dichlorophenyl)-malonamate + CoA  (cytosol)
   Genes: WP_000187876.1 or WIY_RS16025

8. Dichloromethane chloride-lyase (chloride-hydrolysing)
   Dichloromethane + H2O ⇌ 2 Hydrochloric Acid + formaldehyde  (cytosol)
   Genes: WIY_RS03765 or WIY_RS07730 or WP_000281692.1

9. formaldehyde:NAD+ oxidoreductase (mycothiol-formylating)
   formaldehyde + Mycothiol + NAD+ ⇌ H+ + NADH + S-Formylmycothiol  (cytosol)
   Genes: WIY_RS05885 or WP_001289179.1 or WP_000799949.1

10. 5,6-dihydro-5-fluorouracil amidohydrolase
   5,6-Dihydro-5-fluorouracil + H2O ⇌ alpha-Fluoro-beta-ureidopropionic acid + H+  (cytosol)
   Genes: WIY_RS01780 or WIY_RS13185

11. 5-deoxy-5-fluorocytidine aminohydrolase
   5-Deoxy-5-fluorocytidine + H2O + H+ ⇌ 5-Deoxy-5-fluorouridine + Ammonium  (cytosol)
   Genes: WIY_RS20470

12. N-Formimino-L-aspartate iminohydrolase
   H2O + N-Formimino-L-aspartate ⇌ N-Formyl-L-aspartate + Ammonium  (cytosol)
   Genes: WIY_RS20535

13. ATP:5-fluorodeoxyuridine 5-phosphotransferase
   5-Fluorodeoxyuridine + ATP ⇌ 5-Fluorodeoxyuridine monophosphate + ADP  (cytosol)
   Genes: WP_001173653.1

14. ATP:5-fluorouridine 5-phosphotransferase
   5-Fluorouridine + ATP ⇌ 5-Fluorouridine monophosphate + ADP  (cytosol)
   Genes: WIY_RS09155 or WP_000808349.1

15. 5-fluorouridine monophosphate:diphosphate phospho-alpha-D-ribosyl-transferase
   5-Fluorouracil + H+ + 5-Phospho-alpha-D-ribose 1-diphosphate ⇌ 5-Fluorouridine monophosphate + Diphosphate  (cytosol)
   Genes: WP_000334221.1 or WIY_RS11445

16. ATP:guanidinoethyyl-methyl-phosphate phosphotransferase
   ATP + Guanidinoethyl methyl phosphate ⇌ ADP + H+ + N-Phosphoguanidinoethyl methyl phosphate  (cytosol)
   Genes: WP_001296288.1 or WIY_RS10670

17. 4-Hydroxybenzoylformate carboxy-lyase
   4-Hydroxybenzoylformate + H+ ⇌ 4-Hydroxybenzaldehyde (iJN746) + CO2  (cytosol)
   Genes: WIY_RS0124070

18. Trichloroethanol:NAD+ Oxidoreductase, EC 1.1.1.1
   Chloral Hydrate + H+ + NADH → Trichloroethanol + H2O + NAD+  (cytosol)
   Genes: WIY_RS16950 or WP_000737369.1 or WIY_RS05050 or WIY_RS15955 or WIY_RS21340 or WIY_RS01200 or WP_000234746.1 or WIY_RS03305 or WP_001528388.1 or WIY_RS19645

19. 4-Hydroxymethylsalicylaldehyde: NAD+ Oxidoreductase
   2-Hydroxy-4-hydroxymethyl-benzaldehyde + H2O + NAD+ ⇌ 4-Hydroxymethylsalicylate + 2 H+ + NADH  (cytosol)
   Genes: WP_000799949.1 or WP_001289179.1 or WIY_RS05885

20. 1-Hydroxy-2-naphthaldehyde: NAD+ Oxidoreductase
   1-Hydroxy-2-naphthaldehyde + H2O + NAD+ ⇌ 1-Hydroxy-2-naphthoate + 2 H+ + NADH  (cytosol)
   Genes: WIY_RS05885 or WP_000799949.1 or WP_001289179.1

21. 2-hydroxy-6-oxocyclohexane-1-carbonyl-CoA hydrolase (decyclizing)
   6-Oxo-2-hydroxycyclohexane-1-carboxyl-CoA + H2O ⇌ 3-Hydroxypimelyl-CoA + H+  (cytosol)
   Genes: WIY_RS21265 or WIY_RS12195

22. 4-hydroxy-5-phenyltetrahydro-1,3-oxazin-2-one:NAD+ oxidoreductase
   4-Hydroxy-5-phenyltetrahydro-1,3-oxazin-2-one + NAD+ ⇌ 5-Phenyl-1,3-oxazinane-2,4-dione + H+ + NADH  (cytosol)
   Genes: WIY_RS03305 or WIY_RS19645 or WP_001528388.1 or WP_000234746.1 or WIY_RS01200 or WIY_RS05050 or WIY_RS16950 or WP_000737369.1 or WIY_RS21340 or WIY_RS15955

23. 3-Isopropylbut-3-enoyl-CoA thioesterase
   3-Isopropylbut-3-enoyl-CoA + H2O ⇌ 3-Isopropylbut-3-enoic acid + CoA + 2 H+  (cytosol)
   Genes: WIY_RS21265 or WIY_RS12195

24. 2-Ketocyclohexane-1-carboxyl-CoA Hydrolase
   2-Oxocyclohexane-1-carbonyl-CoA + H2O ⇌ 2 H+ + Pimeloyl-CoA  (cytosol)
   Genes: WIY_RS21265 or WIY_RS12195

25. ATP:5-methyldeoxycytidine-5-phosphate phosphotransferase
   ATP + Deoxy-5-methylcytidylate ⇌ 5-Methyldeoxycytidine diphosphate + ADP  (cytosol)
   Genes: WP_000224573.1

26. 3-Methylsalicylaldehyde: NAD+ Oxidoreductase
   H2O + 2-Hydroxy-3-methylbenzaldehyde + NAD+ ⇌ 3-Methylsalicylate + 2 H+ + NADH  (cytosol)
   Genes: WIY_RS05885 or WP_001289179.1 or WP_000799949.1

27. 1-Naphthaldehyde: NAD+ Oxidoreductase
   1-Naphthaldehyde + H2O + NAD+ ⇌ alpha-Naphthoic acid + 2 H+ + NADH  (cytosol)
   Genes: WIY_RS05885 or WP_000799949.1 or WP_001289179.1

28. 2-Naphthaldehyde: NAD+ Oxidoreductase
   2-Naphthaldehyde + H2O + NAD+ ⇌ beta-Naphthoic acid + 2 H+ + NADH  (cytosol)
   Genes: WIY_RS05885 or WP_000799949.1 or WP_001289179.1

29. Penicillin hydrolase
   H2O + Penicillin ⇌ H+ + Penicilloic acid  (cytosol)
   Genes: WIY_RS01780 or WIY_RS13185

30. Penicillin G Hydrolase
   H2O + Penicillin G → Benzylpenicilloic acid + H+  (cytosol)
   Genes: WIY_RS13185 or WIY_RS01780

31. 2-phenyl-1,3-propanediol monocarbamate:NAD+ oxidoreductase
   2-Phenyl-1,3-propanediol monocarbamate + NAD+ ⇌ 3-Carbamoyl-2-phenylpropionaldehyde + H+ + NADH  (cytosol)
   Genes: WIY_RS21340 or WIY_RS15955 or WIY_RS05050 or WIY_RS16950 or WP_000737369.1 or WIY_RS01200 or WP_000234746.1 or WIY_RS19645 or WP_001528388.1 or WIY_RS03305

32. trans-3-Chloro-2-propene-1-ol:NAD+ oxidoreductase
   NAD+ + trans-3-Chloro-2-propene-1-ol ⇌ H+ + NADH + trans-3-Chloroallyl aldehyde  (cytosol)
   Genes: WIY_RS15955 or WIY_RS21340 or WIY_RS16950 or WP_000737369.1 or WIY_RS05050 or WIY_RS01200 or WP_000234746.1 or WP_001528388.1 or WIY_RS19645 or WIY_RS03305

33. 6-thioinosine 5-monophosphate:NAD+ oxidoreductase
   6-Thioinosine 5-monophosphate + H2O + NAD+ ⇌ 6-Thioxanthine 5-monophosphate + H+ + NADH  (cytosol)
   Genes: WP_001296289.1

34. ATP:viomycin O-phosphotransferase
   ATP + Viomycin ⇌ ADP + H+ + O-Phosphoviomycin  (cytosol)
   Genes: WIY_RS02455 or WP_000002907.1

Genes: WIY_RS11195, WP_001617159.1, WIY_RS15955, WIY_RS21340, WIY_RS16950, WP_000737369.1, WIY_RS05050, WIY_RS01200, WP_000234746.1, WP_001528388.1, WIY_RS19645, WIY_RS03305, WIY_RS05885, WP_000799949.1, WP_001289179.1, WP_001094473.1, WIY_RS10055, WP_001298606.1, WP_000187876.1, WIY_RS16025, WIY_RS03765, WIY_RS07730, WP_000281692.1, WIY_RS01780, WIY_RS13185, WIY_RS20470, WIY_RS20535, WP_001173653.1, WIY_RS09155, WP_000808349.1, WP_000334221.1, WIY_RS11445, WP_001296288.1, WIY_RS10670, WIY_RS0124070, WIY_RS21265, WIY_RS12195, WP_000224573.1, WP_001296289.1, WIY_RS02455, WP_000002907.1